One subsystem of Lactobacillus plantarum strain 1 (Tjmoutinho/Lactobacillus), a genome-scale metabolic model of Lactiplantibacillus plantarum: 11 reactions and 7 genes.
The model file names no subsystems; reactions are grouped by the subsystem or pathway that their identifiers have in BiGG, VMH, KEGG or MetaCyc, so a group may be only a fragment of its pathway.

- NADP + 5-Methyltetrahydrofolate <-> NADPH + H+ + 5-10-Methylenetetrahydrofolate in the cytosol. 5-methyltetrahydrofolate:NADP+ oxidoreductase (EC 1.5.1.20), encoded by 1590_._240_._peg_._1113.
- NADP + 5-10-Methylenetetrahydrofolate <-> NADPH + 5-10-Methenyltetrahydrofolate in the cytosol. 5,10-methylenetetrahydrofolate:NADP+ oxidoreductase (EC 1.5.1.5), encoded by 1590_._240_._peg_._950 and 1590_._240_._peg_._950.
- H2O + 5-10-Methenyltetrahydrofolate <-> H+ + 10-Formyltetrahydrofolate in the cytosol. 5,10-Methenyltetrahydrofolate 5-hydrolase(decyclizing) (EC 3.5.4.9), encoded by 1590_._240_._peg_._2970 or (1590_._240_._peg_._950 and 1590_._240_._peg_._950).
- ATP + Formate + Tetrahydrofolate <-> ADP + Phosphate + 10-Formyltetrahydrofolate in the cytosol. Formate:tetrahydrofolate ligase (ADP-forming) (EC 6.3.4.3), encoded by 1590_._240_._peg_._2970.
- 2 H+ + Tetrahydrofolate + N-Formyl-GAR <-> H2O + 5-10-Methenyltetrahydrofolate + GAR in the cytosol. rxn03005 (EC 2.1.2.2), encoded by 1590_._240_._peg_._445.
- H2O + 5-10-Methenyltetrahydrofolate <-> H+ + 5-Formyltetrahydrofolate in the cytosol. S-Aminomethyldihydrolipoylprotein:(6S)-tetrahydrofolate aminomethyltransferase (ammonia-forming) (EC 2.1.2.10), encoded by 1590_._240_._peg_._445.
- L-Glutamate + 5-Formyltetrahydrofolate <-> H+ + Tetrahydrofolate + N-Formyl-L-glutamate in the cytosol. 5-Formyltetrahydrofolate:L-glutamate N-formiminotransferase (EC 2.1.2.5), encoded by 1590_._240_._peg_._934.
- NADP + Tetrahydrofolate <-> NADPH + H+ + Dihydrofolate in the cytosol. 5,6,7,8-Tetrahydrofolate:NADP+ oxidoreductase (EC 1.5.1.3), encoded by 1590_._240_._peg_._2701.
- NADP + Dihydrofolate <-> NADPH + H+ + Folate in the cytosol. Dihydrofolate:NADP+ oxidoreductase (EC 1.5.1.3), encoded by 1590_._240_._peg_._2701.
- ATP + 5-Formyltetrahydrofolate -> ADP + Phosphate + 5-10-Methenyltetrahydrofolate in the cytosol. 5-Formyltetrahydrofolate cyclo-ligase (ADP-forming) (EC 6.3.3.2), encoded by 1590_._240_._peg_._976.
- NAD + 5-Methyltetrahydrofolate <-> NADH + H+ + 5-10-Methylenetetrahydrofolate in the cytosol. 5-methyltetrahydrofolate:NAD+ oxidoreductase (EC 1.5.1.20), encoded by 1590_._240_._peg_._1113.

Subsystem: One carbon pool by folate